D-Glutamine and D-glutamate metabolism in Pseudomonas aeruginosa
Subsystem of Pseudomonas_aeruginosa_W60856_SEED_model (liaochen1988/Source_code_for_Pseudomonas_Metabolomics_Paper), a genome-scale metabolic model of Pseudomonas aeruginosa. It holds 4 reactions and 4 genes.
The model file names no subsystems; reactions are grouped by the subsystem or pathway that their identifiers have in BiGG, VMH, KEGG or MetaCyc, so a group may be only a fragment of its pathway.

- L-Glutamate ⇌ D-Glutamate in the cytosol_0. glutamate racemase (EC 5.1.1.3), encoded by fig|287.6620.peg.1014 or fig|287.6620.peg.6208.
- D-Glutamate ⇌ H2O + 5-Oxo-D-proline in the cytosol_0. D glutamate hydro lyase cyclizing 5 oxo D proline forming (EC 4.2.1.48), encoded by fig|287.6620.peg.2058 or fig|287.6620.peg.2434.
- ATP + D-Glutamate + UDP-N-acetylmuramoyl-L-alanine → ADP + Phosphate + H+ + UDP-N-acetylmuramoyl-L-alanyl-D-glutamate in the cytosol_0. UDP-N-acetylmuramoyl-L-alanine:D-glutamate ligase(ADP-forming) (EC 6.3.2.9), encoded by unknown gene.
- L-Alanine + ATP + UDP-MurNAc → UDP-N-acetylmuramoyl-L-alanine + H+ + Phosphate + ADP in the cytosol_0. UDP-N-acetylmuramate:L-alanine ligase (ADP-forming) (EC 6.3.2.8), encoded by unknown gene.

Genes: fig|287.6620.peg.2058, fig|287.6620.peg.2434, fig|287.6620.peg.1014, fig|287.6620.peg.6208